A KEGG organism pathway
Organism: Granulicella tundricola (Prokaryotes > Bacteria > Acidobacteriota > Granulicella)
Genes are placed on KEGG's reference pathway by orthology. The organism may not use every step.

Reaction sequence 1:
1. Pyruvate => (S)-2-Acetolactate. (S)-2-Acetolactate + CO2 <=> 2 Pyruvate (R00226, EC 2.2.1.6). Catalysed by acetolactate synthase I/II/III large subunit: AciX9_0191, AciX9_2763; acetolactate synthase I/III small subunit: AciX9_2766.
2. (S)-2-Acetolactate <=> 3-Hydroxy-3-methyl-2-oxobutanoic acid (R05071, EC 1.1.1.86). Catalysed by ketol-acid reductoisomerase: AciX9_2767.
3. 3-Hydroxy-3-methyl-2-oxobutanoic acid => (R)-2,3-Dihydroxy-3-methylbutanoate. (R)-2,3-Dihydroxy-3-methylbutanoate + NADP+ <=> 3-Hydroxy-3-methyl-2-oxobutanoic acid + NADPH + H+ (R04440, EC 1.1.1.86). Catalysed by ketol-acid reductoisomerase: AciX9_2767.
  Alternative to steps 2-3: (S)-2-Acetolactate => (R)-2,3-Dihydroxy-3-methylbutanoate. (R)-2,3-Dihydroxy-3-methylbutanoate + NADP+ <=> (S)-2-Acetolactate + NADPH + H+ (R04439, EC 1.1.1.86). Catalysed by ketol-acid reductoisomerase: AciX9_2767.
4. (R)-2,3-Dihydroxy-3-methylbutanoate => 3-Methyl-2-oxobutanoic acid. (R)-2,3-Dihydroxy-3-methylbutanoate <=> 3-Methyl-2-oxobutanoic acid + H2O (R04441, EC 4.2.1.9). Catalysed by dihydroxy-acid dehydratase: AciX9_2762.
5. 3-Methyl-2-oxobutanoic acid <=> L-Valine. L-Valine + 2-Oxoglutarate <=> 3-Methyl-2-oxobutanoic acid + L-Glutamate (R01214, EC 2.6.1.42). Catalysed by branched-chain amino acid aminotransferase: AciX9_3251.
6. New starting compound: 2-Oxobutanoate => (S)-2-Aceto-2-hydroxybutanoate. Pyruvate + 2-Oxobutanoate <=> (S)-2-Aceto-2-hydroxybutanoate + CO2 (R08648, EC 2.2.1.6). Catalysed by acetolactate synthase I/II/III large subunit: AciX9_0191, AciX9_2763; acetolactate synthase I/III small subunit: AciX9_2766.
7. (S)-2-Aceto-2-hydroxybutanoate <=> (R)-3-Hydroxy-3-methyl-2-oxopentanoate (R05069, EC 1.1.1.86). Catalysed by ketol-acid reductoisomerase: AciX9_2767.
8. (R)-3-Hydroxy-3-methyl-2-oxopentanoate => (R)-2,3-Dihydroxy-3-methylpentanoate. (R)-2,3-Dihydroxy-3-methylpentanoate + NADP+ <=> (R)-3-Hydroxy-3-methyl-2-oxopentanoate + NADPH + H+ (R05068, EC 1.1.1.86). Catalysed by ketol-acid reductoisomerase: AciX9_2767.
9. (R)-2,3-Dihydroxy-3-methylpentanoate => (S)-3-Methyl-2-oxopentanoic acid. (R)-2,3-Dihydroxy-3-methylpentanoate <=> (S)-3-Methyl-2-oxopentanoic acid + H2O (R05070, EC 4.2.1.9). Catalysed by dihydroxy-acid dehydratase: AciX9_2762.
10. (S)-3-Methyl-2-oxopentanoic acid <=> L-Isoleucine. L-Isoleucine + 2-Oxoglutarate <=> (S)-3-Methyl-2-oxopentanoic acid + L-Glutamate (R02199, EC 2.6.1.42). Catalysed by branched-chain amino acid aminotransferase: AciX9_3251.

Reaction sequence 2:
1. L-Glutamate => N-Acetyl-L-glutamate. Acetyl-CoA + L-Glutamate <=> CoA + N-Acetyl-L-glutamate (R00259, EC 2.3.1.1). Catalysed by amino-acid N-acetyltransferase: AciX9_1905; glutamate N-acetyltransferase / amino-acid N-acetyltransferase: AciX9_1350.
2. N-Acetyl-L-glutamate => N-Acetyl-L-glutamate 5-phosphate. ATP + N-Acetyl-L-glutamate <=> ADP + N-Acetyl-L-glutamate 5-phosphate (R02649, EC 2.7.2.8). Catalysed by acetylglutamate kinase: AciX9_1900.
3. N-Acetyl-L-glutamate 5-phosphate => N-Acetyl-L-glutamate 5-semialdehyde. N-Acetyl-L-glutamate 5-semialdehyde + Orthophosphate + NADP+ <=> N-Acetyl-L-glutamate 5-phosphate + NADPH + H+ (R03443, EC 1.2.1.38). Catalysed by N-acetyl-gamma-glutamyl-phosphate reductase: AciX9_1899.
4. N-Acetyl-L-glutamate 5-semialdehyde => N-Acetylornithine. N-Acetylornithine + 2-Oxoglutarate <=> N-Acetyl-L-glutamate 5-semialdehyde + L-Glutamate (R02283, EC 2.6.1.11). Catalysed by acetylornithine/N-succinyldiaminopimelate aminotransferase: AciX9_1901.
5. N-Acetylornithine => L-Ornithine. N-Acetylornithine + H2O <=> Acetate + L-Ornithine (R00669, EC 3.5.1.16). Catalysed by acetylornithine deacetylase: AciX9_2206. Alternatively: N-Acetylornithine + L-Glutamate <=> L-Ornithine + N-Acetyl-L-glutamate (R02282, EC 2.3.1.35). Catalysed by glutamate N-acetyltransferase / amino-acid N-acetyltransferase: AciX9_1350.

Reaction sequence 3:
1. Oxaloacetate + Acetyl-CoA => Citrate. Citrate + CoA <=> Acetyl-CoA + H2O + Oxaloacetate (R00351, EC 2.3.3.1, 2.3.3.5). Catalysed by citrate synthase: AciX9_1025; 2-methylcitrate synthase: AciX9_1025, AciX9_2187.
2. Citrate => Isocitrate. Citrate <=> cis-Aconitate + H2O (R01325, EC 4.2.1.3). Catalysed by aconitate hydratase: AciX9_3460. Then: Isocitrate <=> cis-Aconitate + H2O (R01900, EC 4.2.1.3). Catalysed by aconitate hydratase: AciX9_3460. Alternatively: Citrate <=> Isocitrate (R01324, EC 4.2.1.3). Catalysed by aconitate hydratase: AciX9_3460.
3. Isocitrate => 2-Oxoglutarate. Isocitrate + NAD+ <=> 2-Oxoglutarate + CO2 + NADH + H+ (R00709, EC 1.1.1.41). Catalysed by isocitrate dehydrogenase (NAD+): AciX9_2985.

Reaction sequence 4:
1. 3-Methyl-2-oxobutanoic acid + Acetyl-CoA => alpha-Isopropylmalate. alpha-Isopropylmalate + CoA <=> Acetyl-CoA + 3-Methyl-2-oxobutanoic acid + H2O (R01213, EC 2.3.3.13). Catalysed by 2-isopropylmalate synthase: AciX9_2755.
2. alpha-Isopropylmalate => (2R,3S)-3-Isopropylmalate. alpha-Isopropylmalate <=> 2-Isopropylmaleate + H2O (R03968, EC 4.2.1.33). Catalysed by 3-isopropylmalate/(R)-2-methylmalate dehydratase large subunit: AciX9_2759; 3-isopropylmalate/(R)-2-methylmalate dehydratase small subunit: AciX9_2760. Then: (2R,3S)-3-Isopropylmalate <=> 2-Isopropylmaleate + H2O (R04001, EC 4.2.1.33). Catalysed by 3-isopropylmalate/(R)-2-methylmalate dehydratase large subunit: AciX9_2759; 3-isopropylmalate/(R)-2-methylmalate dehydratase small subunit: AciX9_2760.
3. (2R,3S)-3-Isopropylmalate => 4-Methyl-2-oxopentanoate. (2R,3S)-3-Isopropylmalate + NAD+ <=> (2S)-2-Isopropyl-3-oxosuccinate + NADH + H+ (R04426, EC 1.1.1.85). Catalysed by 3-isopropylmalate dehydrogenase: AciX9_2756. Then: 4-Methyl-2-oxopentanoate + CO2 <=> (2S)-2-Isopropyl-3-oxosuccinate (R01652). Non-enzymatic.

Reaction sequence 5 (genes listed for only part of it):
1. Pyruvate => (R)-2-Methylmalate. Reaction R07399. No gene is listed for this step.
2. (R)-2-Methylmalate => 2-Methylmaleate. (R)-2-Methylmalate <=> 2-Methylmaleate + H2O (R03896, EC 4.2.1.35). Catalysed by 3-isopropylmalate/(R)-2-methylmalate dehydratase large subunit: AciX9_2759; 3-isopropylmalate/(R)-2-methylmalate dehydratase small subunit: AciX9_2760.
3. 2-Methylmaleate => D-erythro-3-Methylmalate. 2-Methylmaleate + H2O <=> D-erythro-3-Methylmalate (R03898, EC 4.2.1.35). Catalysed by 3-isopropylmalate/(R)-2-methylmalate dehydratase large subunit: AciX9_2759; 3-isopropylmalate/(R)-2-methylmalate dehydratase small subunit: AciX9_2760.
4. D-erythro-3-Methylmalate => 2-Oxobutanoate. 2-Oxobutanoate + CO2 + NADH + H+ <=> D-erythro-3-Methylmalate + NAD+ (R00994, EC 1.1.1.85). Catalysed by 3-isopropylmalate dehydrogenase: AciX9_2756.

Further reactions:
  L-Aspartate => 4-Phospho-L-aspartate. ATP + L-Aspartate <=> ADP + 4-Phospho-L-aspartate (R00480, EC 2.7.2.4). Catalysed by aspartate kinase: AciX9_2988.
  4-Phospho-L-aspartate => L-Aspartate 4-semialdehyde. L-Aspartate 4-semialdehyde + Orthophosphate + NADP+ <=> 4-Phospho-L-aspartate + NADPH + H+ (R02291, EC 1.2.1.11). Catalysed by aspartate-semialdehyde dehydrogenase: AciX9_1177, AciX9_2987.
  2-Oxoglutarate <=> L-Glutamate. L-Alanine + 2-Oxoglutarate <=> Pyruvate + L-Glutamate (R00258, EC 2.6.1.2). Catalysed by alanine-synthesizing transaminase: AciX9_1524.
  Links 2-Oxoglutarate + L-Phenylalanine and L-Glutamate + Phenylpyruvate. L-Phenylalanine + 2-Oxoglutarate <=> Phenylpyruvate + L-Glutamate (R00694, EC 2.6.1.1). Catalysed by aspartate aminotransferase: AciX9_2835.
  Links 2-Oxoglutarate + L-Tyrosine and L-Glutamate + 3-(4-Hydroxyphenyl)pyruvate. L-Tyrosine + 2-Oxoglutarate <=> 3-(4-Hydroxyphenyl)pyruvate + L-Glutamate (R00734, EC 2.6.1.1). Catalysed by aspartate aminotransferase: AciX9_2835.
  2-Oxoglutarate => Succinyl-CoA. 2-Oxoglutarate + CoA + NAD+ <=> Succinyl-CoA + CO2 + NADH + H+ (R08549, EC 1.2.1.105). Catalysed by 2-oxoglutarate dehydrogenase E1 component: AciX9_2785; dihydrolipoyl dehydrogenase: AciX9_0020.
  2-Oxoadipate => Glutaryl-CoA. 2-Oxoadipate + CoA + NAD+ <=> Glutaryl-CoA + CO2 + NADH + H+ (R01933, EC 1.2.1.-). Catalysed by dihydrolipoyl dehydrogenase: AciX9_0020.
  Pyruvate => Acetyl-CoA. Pyruvate + CoA + NAD+ <=> Acetyl-CoA + CO2 + NADH + H+ (R00209, EC 1.2.1.104). Catalysed by pyruvate dehydrogenase E1 component: AciX9_1349; dihydrolipoyl dehydrogenase: AciX9_0020; pyruvate dehydrogenase E2 component (dihydrolipoyllysine-residue acetyltransferase): AciX9_0024.
  3-Methyl-2-oxobutanoic acid => 2-Methylpropanoyl-CoA. 3-Methyl-2-oxobutanoic acid + CoA + NAD+ <=> 2-Methylpropanoyl-CoA + CO2 + NADH + H+ (R01210, EC 1.2.1.25). Catalysed by dihydrolipoyl dehydrogenase: AciX9_0020; 2-oxoisovalerate dehydrogenase E1 component: AciX9_1679.
  2-Oxobutanoate <=> (S)-2-Aminobutanoate. (S)-2-Aminobutanoate + 2-Oxoglutarate <=> 2-Oxobutanoate + L-Glutamate (R10991, EC 2.6.1.42). Catalysed by branched-chain amino acid aminotransferase: AciX9_3251.
  (S)-3-Methyl-2-oxopentanoic acid => (S)-2-Methylbutanoyl-CoA. (S)-3-Methyl-2-oxopentanoic acid + CoA + NAD+ <=> (S)-2-Methylbutanoyl-CoA + CO2 + NADH + H+ (R03171, EC 1.2.1.25). Catalysed by dihydrolipoyl dehydrogenase: AciX9_0020; 2-oxoisovalerate dehydrogenase E1 component: AciX9_1679.
  Oxaloacetate <=> L-Aspartate. L-Aspartate + 2-Oxoglutarate <=> Oxaloacetate + L-Glutamate (R00355, EC 2.6.1.1). Catalysed by aspartate aminotransferase: AciX9_2835.
  alpha-Isopropylmalate => (2R,3S)-3-Isopropylmalate. (2R,3S)-3-Isopropylmalate <=> alpha-Isopropylmalate (R10170, EC 4.2.1.33). Catalysed by 3-isopropylmalate/(R)-2-methylmalate dehydratase large subunit: AciX9_2759; 3-isopropylmalate/(R)-2-methylmalate dehydratase small subunit: AciX9_2760.
  (2R,3S)-3-Isopropylmalate => 4-Methyl-2-oxopentanoate. (2R,3S)-3-Isopropylmalate + NAD+ <=> 4-Methyl-2-oxopentanoate + CO2 + NADH + H+ (R10052, EC 1.1.1.85). Catalysed by 3-isopropylmalate dehydrogenase: AciX9_2756.
  4-Methyl-2-oxopentanoate <=> L-Leucine. L-Leucine + 2-Oxoglutarate <=> 4-Methyl-2-oxopentanoate + L-Glutamate (R01090, EC 2.6.1.42). Catalysed by branched-chain amino acid aminotransferase: AciX9_3251.
  4-Methyl-2-oxopentanoate => 3-Methylbutanoyl-CoA. 4-Methyl-2-oxopentanoate + CoA + NAD+ <=> 3-Methylbutanoyl-CoA + CO2 + NADH + H+ (R01651, EC 1.2.1.25). Catalysed by dihydrolipoyl dehydrogenase: AciX9_0020; 2-oxoisovalerate dehydrogenase E1 component: AciX9_1679.
  2-(2'-Methylthio)ethylmalic acid <=> 3-(2'-Methylthio)ethylmalic acid (R08620, EC 4.2.1.170). Catalysed by 3-isopropylmalate/(R)-2-methylmalate dehydratase large subunit: AciX9_2759.
  Links 2-Oxo-5-methylthiopentanoic acid and Homomethionine. 2-Oxo-5-methylthiopentanoic acid + L-Amino acid <=> Homomethionine + 2-Oxo acid (R08622, EC 2.6.1.-). Catalysed by branched-chain amino acid aminotransferase: AciX9_3251.
  2-(3'-Methylthio)propylmalic acid <=> 3-(3'-Methylthio)propylmalic acid (R08624, EC 4.2.1.170). Catalysed by 3-isopropylmalate/(R)-2-methylmalate dehydratase large subunit: AciX9_2759.
  Links 2-Oxo-6-methylthiohexanoic acid and Dihomomethionine. 2-Oxo-6-methylthiohexanoic acid + L-Amino acid <=> Dihomomethionine + 2-Oxo acid (R08626, EC 2.6.1.-). Catalysed by branched-chain amino acid aminotransferase: AciX9_3251.
  2-(4'-Methylthio)butylmalic acid <=> 3-(4'-Methylthio)butylmalic acid (R08628, EC 4.2.1.170). Catalysed by 3-isopropylmalate/(R)-2-methylmalate dehydratase large subunit: AciX9_2759.
  2-(5'-Methylthio)pentylmalic acid <=> 3-(5'-Methylthio)pentylmalic acid (R08634, EC 4.2.1.170). Catalysed by 3-isopropylmalate/(R)-2-methylmalate dehydratase large subunit: AciX9_2759.
  2-(6'-Methylthio)hexylmalic acid <=> 3-(6'-Methylthio)hexylmalic acid (R08641, EC 4.2.1.170). Catalysed by 3-isopropylmalate/(R)-2-methylmalate dehydratase large subunit: AciX9_2759.
  2-(7'-Methylthio)heptylmalic acid <=> 3-(7'-Methylthio)heptylmalic acid (R08645, EC 4.2.1.170). Catalysed by 3-isopropylmalate/(R)-2-methylmalate dehydratase large subunit: AciX9_2759.

Name of this pathway: 2-Oxocarboxylic acid metabolism - Granulicella tundricola
KEGG pathway acm01210
Class: Pathway map

2-Oxocarboxylic acids, also called 2-oxo acids and alpha-keto acids, are the most elementary set of metabolites that includes pyruvate (2-oxopropanoate), 2-oxobutanoate, oxaloacetate (2-oxosuccinate) and 2-oxoglutarate. This diagram illustrates the architecture of chain extension and modification reaction modules for 2-oxocarboxylic acids. The chain extension module RM001 is a tricarboxylic pathway where acetyl-CoA derived carbon is used to extend the chain length by one. The chain modification modules RM002 (including RM032) and RM033, together with a reductive amination step (RC00006 or RC00036), generate basic and branched-chain amino acids, respectively. The modification module RM030 is used in the biosynthesis of glucosinolates, a class of plant secondary metabolites, for conversion to oxime followed by addition of thio-glucose moiety. Furthermore, the chain extension from 2-oxoadipate to 2-oxosuberate is followed by coenzyme B biosynthesis in methonogenic archaea.

Modules complete in this genome:
  Valine/isoleucine biosynthesis, pyruvate => valine / 2-oxobutanoate => isoleucine (M00019)
  Ornithine biosynthesis, glutamate => ornithine (M00028)
  Citrate cycle, first carbon oxidation, oxaloacetate => 2-oxoglutarate (M00010)
  Leucine biosynthesis, 2-oxoisovalerate => 2-oxoisocaproate (M00432)
  Pyruvate oxidation, pyruvate => acetyl-CoA (M00307)
